A KEGG organism pathway
Organism: Astyanax mexicanus (Mexican tetra) (Eukaryotes > Animals > Fishes > Characiformes) (part 7 of 13)
Projected from a reference pathway through KEGG orthologs, so not all of it need apply to this organism.

## Further reactions
- 2-trans,6-trans-Farnesal <=> Farnesoic acid. 2-trans,6-trans-Farnesal + NAD+ + H2O <=> Farnesoic acid + NADH + H+ (R08146, EC 1.2.1.3). Catalysed by aldehyde dehydrogenase (NAD+): aldh3a2a, aldh3a1, aldh16a1, 103036383, aldh3a2b.
- L-Threonine <=> 2-Oxobutanoate. L-Threonine <=> 2-Oxobutanoate + Ammonia (R00996, EC 4.3.1.19). Catalysed by threonine dehydratase: 103045242; L-serine/L-threonine ammonia-lyase: sdsl.
- L-Cystathionine <=> L-Cysteine. L-Cystathionine + H2O <=> L-Cysteine + Ammonia + 2-Oxobutanoate (R01001, EC 4.4.1.1). Catalysed by cystathionine gamma-lyase: cth (103034904).
- L-Tyrosine <=> Tyramine. L-Tyrosine <=> Tyramine + CO2 (R00736, EC 4.1.1.28). Catalysed by aromatic-L-amino-acid/L-tryptophan decarboxylase: ddc.
- Ammonia <=> L-Glutamine. ATP + L-Glutamate + Ammonia <=> ADP + Orthophosphate + L-Glutamine (R00253, EC 6.3.1.2). Catalysed by glutamine synthetase: 103025378, glulb (103044444), glula (103046209).
- (2R)-3-Sulfolactate <=> 3-Sulfopyruvate. (2R)-3-Sulfolactate + NAD+ <=> 3-Sulfopyruvate + NADH + H+ (R07136, EC 1.1.1.37). Catalysed by malate dehydrogenase: mdh1ab, mdh1aa; malate dehydrogenase: mdh2.
- N-Acetylornithine <=> L-Ornithine. N-Acetylornithine + H2O <=> Acetate + L-Ornithine (R00669, EC 3.5.1.14). Catalysed by aminoacylase: acy1 (103031539).
- L-Aspartate <=> beta-Alanine. L-Aspartate <=> beta-Alanine + CO2 (R00489, EC 4.1.1.11, 4.1.1.15). Catalysed by glutamate decarboxylase: gad1b, gad1a, gad3, gad2; sulfinoalanine decarboxylase / aspartate 1-decarboxylase: csad (103022012).
- Acetoacetate <=> (R)-3-Hydroxybutanoate. (R)-3-Hydroxybutanoate + NAD+ <=> Acetoacetate + NADH + H+ (R01361, EC 1.1.1.30). Catalysed by 3-hydroxybutyrate dehydrogenase: bdh1 (103031845).
- Spermine <=> 3-Aminopropanal. Spermine + Oxygen + H2O <=> Spermidine + 3-Aminopropanal + Hydrogen peroxide (R09076, EC 1.5.3.16). Catalysed by spermine oxidase: 103026971, paox1 (103027240), smox (103028620).
- 3-Aminopropanal <=> beta-Alanine. 3-Aminopropanal + NAD+ + H2O <=> beta-Alanine + NADH + H+ (R00904, EC 1.2.1.3, 1.2.1.5). Catalysed by aldehyde dehydrogenase (NAD+): aldh3a2a, aldh3a1, aldh16a1, 103036383, aldh3a2b; aldehyde dehydrogenase (NAD(P)+): aldh3b1 (103038420); aldehyde dehydrogenase family 9 member A1: aldh9a1b, aldh9a1a.1; aldehyde dehydrogenase family 7 member A1: aldh7a1.
- dTDP-glucose <=> dTDP-4-oxo-6-deoxy-D-glucose. dTDP-glucose <=> dTDP-4-oxo-6-deoxy-D-glucose + H2O (R06513, EC 4.2.1.46). Catalysed by dTDP-glucose 4,6-dehydratase: 103040525.
- N-Acetyl-alpha-D-galactosamine 1-phosphate <=> UDP-N-acetyl-D-galactosamine. UTP + N-Acetyl-alpha-D-galactosamine 1-phosphate <=> Diphosphate + UDP-N-acetyl-D-galactosamine (R10183, EC 2.7.7.83). Catalysed by UDP-N-acetylglucosamine/UDP-N-acetylgalactosamine diphosphorylase: uap1, uap1l1.
- Glycerone <=> Glycerone phosphate. ATP + Glycerone <=> ADP + Glycerone phosphate (R01011, EC 2.7.1.29). Catalysed by triose/dihydroxyacetone kinase / FAD-AMP lyase (cyclizing): tkfc (103037716).
- (S)-Malate <=> Pyruvate + CO2. (S)-Malate + NADP+ <=> Pyruvate + CO2 + NADPH + H+ (R00216, EC 1.1.1.40). Catalysed by malate dehydrogenase (oxaloacetate-decarboxylating)(NADP+): me3 (103029083), me1 (103030051).
- Sulfate <=> Adenylyl sulfate. ATP + Sulfate <=> Diphosphate + Adenylyl sulfate (R00529, EC 2.7.7.4). Catalysed by 3'-phosphoadenosine 5'-phosphosulfate synthase: papss2b (103024547), papss1 (103043441), papss2a (103047466).
- Adenylyl sulfate <=> 3'-Phosphoadenylyl sulfate. ATP + Adenylyl sulfate <=> ADP + 3'-Phosphoadenylyl sulfate (R00509, EC 2.7.1.25). Catalysed by 3'-phosphoadenosine 5'-phosphosulfate synthase: papss2b, papss1, papss2a.
- 2,5-Dioxopentanoate <=> 2-Oxoglutarate. 2,5-Dioxopentanoate + NADP+ + H2O <=> 2-Oxoglutarate + NADPH + H+ (R00264, EC 1.2.1.3). Catalysed by aldehyde dehydrogenase (NAD+): aldh3a2a, aldh3a1, aldh16a1, 103036383, aldh3a2b.
- Phenylpyruvate <=> L-Phenylalanine. L-Phenylalanine + 2-Oxoglutarate <=> Phenylpyruvate + L-Glutamate (R00694, EC 2.6.1.1, 2.6.1.5). Catalysed by tyrosine aminotransferase: tat; aspartate aminotransferase, cytoplasmic: got1, got1l1; aspartate aminotransferase, mitochondrial: got2a.
- L-Glutamate 5-semialdehyde <=> L-Glutamate. L-Glutamate 5-semialdehyde + NADP+ + H2O <=> L-Glutamate + NADPH + H+ (R13148, EC 1.2.1.88). Catalysed by 1-pyrroline-5-carboxylate dehydrogenase: aldh4a1 (103033203).
- D-Mannose 6-phosphate <=> 3-Deoxy-D-glycero-D-galacto-non-2-ulopyranosonate 9-phosphate. Phosphoenolpyruvate + D-Mannose 6-phosphate + H2O <=> 3-Deoxy-D-glycero-D-galacto-non-2-ulopyranosonate 9-phosphate + Orthophosphate (R11439, EC 2.5.1.132). Catalysed by sialic acid synthase: nansa, nansb.
- 3-Deoxy-D-glycero-D-galacto-non-2-ulopyranosonate <=> CMP-3-deoxy-D-glycero-D-galacto-non-2-ulopyranosonate. CTP + 3-Deoxy-D-glycero-D-galacto-non-2-ulopyranosonate <=> Diphosphate + CMP-3-deoxy-D-glycero-D-galacto-non-2-ulopyranosonate (R11441, EC 2.7.7.92). Catalysed by N-acylneuraminate/3-deoxy-D-glycero-D-galacto-nononate cytidylyltransferase: cmasa, cmasb.
- UDP-glucuronate <=> UDP-D-xylose. UDP-glucuronate <=> UDP-D-xylose + CO2 (R01384, EC 4.1.1.35). Catalysed by UDP-glucuronate decarboxylase: uxs1 (103039696).
- N-Acetyl-D-glucosamine <=> N-Acetyl-D-glucosamine 6-phosphate. ATP + N-Acetyl-D-glucosamine <=> ADP + N-Acetyl-D-glucosamine 6-phosphate (R01201, EC 2.7.1.59). Catalysed by N-acetylglucosamine kinase: nagk (103041639).
- L-Ornithine <=> Putrescine. L-Ornithine <=> Putrescine + CO2 (R00670, EC 4.1.1.17). Catalysed by ornithine decarboxylase: odc1 (103026254).
- Lc3Cer <=> Paragloboside. UDP-D-galactose + Lc3Cer <=> UDP + Paragloboside (R05977, EC 2.4.1.-). Catalysed by beta-1,4-galactosyltransferase 1: b4galt1, b4galt1l; beta-1,4-galactosyltransferase 2: b4galt2; beta-1,4-galactosyltransferase 3: b4galt3, si:dkey-199f5.8, 125785055.
- Hexadecanoic acid <=> Palmitoyl-CoA. ATP + Hexadecanoic acid + CoA <=> AMP + Palmitoyl-CoA + Diphosphate (R01280, EC 6.2.1.3). Catalysed by long-chain-fatty-acid---CoA ligase: acsl3a (103026576), acsl6 (103028063), acsl4a (103036866), acsl2 (103038184), acsl1a (103038692), acsl5 (103039859), acsl3b (103040373), acsl1b (103043030), acsl4b (103043762); long-chain-fatty-acid---CoA ligase: acsbg1 (103040425), 103043523, acsbg2 (103045839).
- Ubiquinone + NADH + H+ => Ubiquinol + NAD+. Ubiquinone + NADH + H+ + 4 H+ <=> Ubiquinol + NAD+ + 4 H+ (R11945, EC 7.1.1.2). Catalysed by NADH dehydrogenase (ubiquinone) Fe-S protein 1: ndufs1 (103033212), 103040078; NADH dehydrogenase (ubiquinone) Fe-S protein 2: ndufs2 (103041339); NADH dehydrogenase (ubiquinone) Fe-S protein 3: ndufs3 (103034667); NADH dehydrogenase (ubiquinone) Fe-S protein 7: ndufs7 (103023339); NADH dehydrogenase (ubiquinone) Fe-S protein 8: ndufs8a (103023629), ndufs8b (111195707); NADH dehydrogenase (ubiquinone) flavoprotein 1: ndufv1 (103023083), 103028601; NADH dehydrogenase (ubiquinone) flavoprotein 2: ndufv2 (103038922).
- Ubiquinone + Succinate <=> Ubiquinol + Fumarate (R13223, EC 1.3.5.1). Catalysed by succinate dehydrogenase (ubiquinone) flavoprotein subunit: sdha; succinate dehydrogenase (ubiquinone) iron-sulfur subunit: sdhb.
- D-Ribose 5-phosphate <=> 5-Phospho-alpha-D-ribose 1-diphosphate. ATP + D-Ribose 5-phosphate <=> AMP + 5-Phospho-alpha-D-ribose 1-diphosphate (R01049, EC 2.7.6.1). Catalysed by ribose-phosphate pyrophosphokinase: prps1a (103031347), 103031769, prps1b (103045742).
- (Glc)3 (GlcNAc)2 (Man)9 (PP-Dol)1 + Protein asparagine <=> Dolichyl diphosphate + (Glc)3 (GlcNAc)2 (Man)9 (Asn)1. Protein asparagine + G00008 <=> Dolichyl diphosphate + G00009 (R05976, EC 2.4.99.18). Catalysed by dolichyl-diphosphooligosaccharide---protein glycosyltransferase subunit 4: ost4 (103025569); dolichyl-diphosphooligosaccharide---protein glycosyltransferase: 103022397, stt3a (103035415), stt3b (103035958), 125790043; dolichyl-diphosphooligosaccharide---protein glycosyltransferase subunit 1 (ribophorin I): rpn1 (103038778); dolichyl-diphosphooligosaccharide---protein glycosyltransferase subunit 2 (ribophorin II): rpn2 (103034914); dolichyl-diphosphooligosaccharide---protein glycosyltransferase subunit DAD1/OST2: 103046192; dolichyl-diphosphooligosaccharide---protein glycosyltransferase subunit DDOST/WBP1: ddost (103027807).
- ADP + Orthophosphate <=> ATP + H2O. ATP + H2O <=> ADP + Orthophosphate (R00086, EC 3.6.1.15, 3.6.1.5, 3.6.1.-). Catalysed by adenosinetriphosphatase: 103024136; apyrase: entpd1 (103029336), entpd3 (103030351), entpd8 (103047612); nucleoside-triphosphatase: ntpcr (103029342).
- Malonyl-[acyl-carrier protein] + Hexadecanoyl-[acp] <=> 3-Oxostearoyl-[acp]. Hexadecanoyl-[acp] + Malonyl-[acyl-carrier protein] <=> 3-Oxostearoyl-[acp] + Acyl-carrier protein + CO2 (R07762, EC 2.3.1.179, 2.3.1.199). Catalysed by 3-oxoacyl-[acyl-carrier-protein] synthase II: oxsm; elongation of very long chain fatty acids protein 6: zgc:92749 (103026880), elovl6 (103036861).
- Octanoyl-[acp] <=> Octanoic acid. Octanoyl-[acp] + H2O <=> Acyl-carrier protein + Octanoic acid (R08157, EC 3.1.2.21). Catalysed by medium-chain acyl-[acyl-carrier-protein] hydrolase: olah.
- Decanoyl-[acp] <=> Decanoic acid. Decanoyl-[acp] + H2O <=> Acyl-carrier protein + Decanoic acid (R08158, EC 3.1.2.21). Catalysed by medium-chain acyl-[acyl-carrier-protein] hydrolase: olah.
- Tetradecanoyl-[acp] <=> Tetradecanoic acid. Tetradecanoyl-[acp] + H2O <=> Acyl-carrier protein + Tetradecanoic acid (R08159, EC 3.1.2.14). Catalysed by fatty acid synthase, animal type: fasn.
- Hexadecanoyl-[acp] <=> Hexadecanoic acid. Hexadecanoyl-[acp] + H2O <=> Acyl-carrier protein + Hexadecanoic acid (R01706, EC 2.3.1.85). Catalysed by fatty acid synthase, animal type: fasn.
- Hexadecanoic acid <=> Palmitoyl-CoA. Palmitoyl-CoA + H2O <=> CoA + Hexadecanoic acid (R01274, EC 3.1.2.2, 3.1.2.22). Catalysed by acyl-coenzyme A thioesterase 1/2/4: acot19 (103030871), acot20 (103032431), 125780404; palmitoyl-protein thioesterase: ppt2a.2 (103039155), ppt2b (103041113), ppt1 (103041647); acyl-coenzyme A thioesterase 7: acot7 (103037715).
- Palmitoyl-CoA + Retinol <=> CoA + Retinyl palmitate (R02367, EC 2.3.1.76). Catalysed by diacylglycerol O-acyltransferase 1: dgat1b, dgat1a.
- Links Retinyl palmitate and Hexadecanoic acid + Retinol. Retinyl palmitate + H2O <=> Retinol + Hexadecanoic acid (R02368, EC 3.1.1.-). Catalysed by patatin-like phospholipase domain-containing protein 4: pnpla4 (103021326).
- Retinol <=> Retinal. Retinol + NAD+ <=> Retinal + NADH + H+ (R02124, EC 1.1.1.1, 1.1.1.105). Catalysed by S-(hydroxymethyl)glutathione dehydrogenase / alcohol dehydrogenase: 103044566; all-trans-retinol dehydrogenase (NAD+): si:dkey-221h15.4 (103044391), sdr16c5b (103045570), sdr16c5a (103046429); dehydrogenase/reductase SDR family member 7C: dhrs7cb (103021458), 111192971.
- Retinal <=> beta-Carotene. beta-Carotene + Oxygen <=> 2 Retinal (R00032, EC 1.13.11.63). Catalysed by beta-carotene 15,15'-dioxygenase: bco1l (103036396), bco1 (103036998).
- Retinal <=> Retinoate. Retinal + NAD+ + H2O <=> Retinoate + NADH + H+ (R02123, EC 1.2.1.36). Catalysed by retinal dehydrogenase: aldh1a3 (103032207), aldh1a2 (103042804).
- Retinoate <=> all-trans-4-Hydroxyretinoic acid. Retinoate + [Reduced NADPH---hemoprotein reductase] + Oxygen <=> all-trans-4-Hydroxyretinoic acid + [Oxidized NADPH---hemoprotein reductase] + H2O (R08392, EC 1.14.14.1, 1.14.14.-). Catalysed by cytochrome P450 family 3 subfamily A: 103024636, 103030124, 103031034, 125780417; cytochrome P450 family 26 subfamily A: cyp26a1 (103044660); cytochrome P450 family 26 subfamily B: cyp26b1 (103033177); cytochrome P450 family 26 subfamily C: cyp26c1 (103028126).
- Retinal <=> Retinoate. Retinal + Oxygen + H2O <=> Retinoate + Hydrogen peroxide (R02125, EC 1.2.3.1). Catalysed by aldehyde oxidase: aox5 (103034951), aox6 (103035279).
- Links Retinol and Retinyl ester. Acyl-CoA + Retinol <=> CoA + Retinyl ester (R02366, EC 2.3.1.76). Catalysed by diacylglycerol O-acyltransferase 1: dgat1b, dgat1a.
- Links Retinyl ester and 11-cis-Retinol. Retinyl ester + H2O <=> 11-cis-Retinol + Fatty acid (R08388, EC 3.1.1.64). Catalysed by retinoid isomerohydrolase / lutein isomerase: rpe65a (103023405), 125806042.
- 11-cis-Retinol <=> 11-cis-Retinyl palmitate. Palmitoyl-CoA + 11-cis-Retinol <=> CoA + 11-cis-Retinyl palmitate (R08381, EC 2.3.1.76). Catalysed by diacylglycerol O-acyltransferase 1: dgat1b, dgat1a.
- 11-cis-Retinol <=> 11-cis-Retinyl palmitate. Palmitoylphosphatidylcholine + 11-cis-Retinol <=> 11-cis-Retinyl palmitate + 2-Acyl-sn-glycero-3-phosphocholine (R08389, EC 2.3.1.135). Catalysed by phosphatidylcholine-retinol O-acyltransferase: lratb.2 (103023349), 103023667, lrata (103037297).
- Retinol <=> Retinal. Retinol + NADP+ <=> Retinal + NADPH + H+ (R08379, EC 1.1.1.300, 1.1.1.-). Catalysed by short-chain dehydrogenase/reductase 3: dhrs3b (103042050), dhrs3a (103044922); dehydrogenase/reductase SDR family member 4: dhrs4 (103023174); retinol dehydrogenase 8: rdh8a (103023264), 103026594, zgc:109982 (103039320), zmp:0000001048 (103041765); retinol dehydrogenase 10: rdh10b (103023718), rdh10a (103034859); retinol dehydrogenase 12: crdh (103027802), si:dkey-94e7.2 (103035184), zgc:112332 (103038275), si:dkey-73n8.3 (103038897), crdhl (103040905), rdh12 (103041043), rdh12l (103044420); retinol dehydrogenase 13: 103033641.
- Links Retinol and Retinyl ester. Phosphatidylcholine + Retinol <=> 2-Acyl-sn-glycero-3-phosphocholine + Retinyl ester (R08387, EC 2.3.1.135). Catalysed by phosphatidylcholine-retinol O-acyltransferase: lratb.2, 103023667, lrata.
- CoA <=> Acyl-carrier protein. CoA + Apo-[acyl-carrier protein] <=> Adenosine 3',5'-bisphosphate + Acyl-carrier protein (R01625, EC 2.7.8.-). Catalysed by 4'-phosphopantetheinyl transferase: aasdhppt (103042582).
- Pantetheine 4'-phosphate <=> Dephospho-CoA. Dephospho-CoA + H2O <=> Pantetheine 4'-phosphate + AMP (R03036, EC 3.6.1.9). Catalysed by ectonucleotide pyrophosphatase/phosphodiesterase family member 1/3: enpp1 (103036205).
- Acetyl-CoA <=> Malonyl-CoA. Malonyl-CoA <=> Acetyl-CoA + CO2 (R00233, EC 4.1.1.9). Catalysed by malonyl-CoA decarboxylase: mlycd (103036585).
- Malonyl-CoA <=> Very-long-chain 3-oxoacyl-CoA. Very-long-chain acyl-CoA + Malonyl-CoA <=> Very-long-chain 3-oxoacyl-CoA + CO2 + CoA (R10825, EC 2.3.1.199). Catalysed by elongation of very long chain fatty acids protein 6: zgc:92749, elovl6; elongation of very long chain fatty acids protein 2: elovl2 (103027447); elongation of very long chain fatty acids protein 5: elovl5 (103046943); elongation of very long chain fatty acids protein 1: elovl1b (103026677), elovl1a (103047025); elongation of very long chain fatty acids protein 4: elovl8b (103026255), elovl4a (103035050), elovl4b (103039014); elongation of very long chain fatty acids protein 7: elovl7a (103029677), elovl7b (103047077).
- Acetoacetyl-CoA <=> Acetoacetate. Succinyl-CoA + Acetoacetate <=> Succinate + Acetoacetyl-CoA (R00410, EC 2.8.3.5). Catalysed by 3-oxoacid CoA-transferase: 103028178, oxct1a (103039388).
- Acetoacetyl-CoA <=> Acetoacetate. ATP + Acetoacetate + CoA <=> AMP + Diphosphate + Acetoacetyl-CoA (R01357, EC 6.2.1.16). Catalysed by acetoacetyl-CoA synthetase: aacs (103046184).
- Cholesterol <=> Cholesterol sulfate. Cholesterol + Sulfate <=> Cholesterol sulfate + H2O (R08941, EC 3.1.6.2). Catalysed by steryl-sulfatase: sts (103021643).
- Cholesterol <=> Cholesterol sulfate. Cholesterol + 3'-Phosphoadenylyl sulfate <=> Cholesterol sulfate + Adenosine 3',5'-bisphosphate (R08977, EC 2.8.2.2). Catalysed by alcohol sulfotransferase: sult2st2 (103022604), 125783164, sult2st3 (125801052).
- Cholesterol <=> 7-Dehydrocholesterol. Cholesterol + Oxygen + NADH + H+ <=> 7-Dehydrocholesterol + NAD+ + 2 H2O (R11007, EC 1.14.19.21). Catalysed by cholesterol 7-desaturase: zgc:92275 (103022783).
- Cholesterol <=> 7-Dehydrocholesterol. Cholesterol + Oxygen + NADPH + H+ <=> 7-Dehydrocholesterol + NADP+ + 2 H2O (R11008, EC 1.14.19.21). Catalysed by cholesterol 7-desaturase: zgc:92275.
- 3alpha,7alpha-Dihydroxy-5beta-cholestane <=> 3alpha,7alpha,12alpha-Trihydroxy-5beta-cholestane. 3alpha,7alpha-Dihydroxy-5beta-cholestane + [Reduced NADPH---hemoprotein reductase] + Oxygen <=> 3alpha,7alpha,12alpha-Trihydroxy-5beta-cholestane + [Oxidized NADPH---hemoprotein reductase] + H2O (R07204, EC 1.14.14.139). Catalysed by sterol 12-alpha-hydroxylase: 103039627.
- Episterol <=> 5,7,24(28)-Ergostatrienol. Episterol + 2 Ferrocytochrome b5 + Oxygen + 2 H+ <=> 5,7,24(28)-Ergostatrienol + 2 Ferricytochrome b5 + 2 H2O (R07505). Catalysed by Delta7-sterol 5-desaturase: sc5d.
- 24-Methylenecholesterol <=> 24-epi-Campesterol. 24-Methylenecholesterol + NADPH + H+ <=> 24-epi-Campesterol + NADP+ (R11096, EC 1.3.1.-). Catalysed by Delta24-sterol reductase: dhcr24.
- Carnosine <=> beta-Alanyl-N(pi)-methyl-L-histidine. S-Adenosyl-L-methionine + Carnosine <=> S-Adenosyl-L-homocysteine + beta-Alanyl-N(pi)-methyl-L-histidine (R02144, EC 2.1.1.22). Catalysed by carnosine N-methyltransferase: carnmt1 (103037894).
- beta-Alanine <=> Carnosine. Carnosine + H2O <=> beta-Alanine + L-Histidine (R01166, EC 3.4.13.18). Catalysed by cytosolic nonspecific dipeptidase: cndp2 (103024590).
- 3-Oxopropanoate <=> beta-Alanine. beta-Alanine + 2-Oxoglutarate <=> 3-Oxopropanoate + L-Glutamate (R00908, EC 2.6.1.19). Catalysed by 4-aminobutyrate aminotransferase / (S)-3-amino-2-methylpropionate transaminase: abat.
- Propanoyl-CoA <=> (S)-Methylmalonyl-CoA. (S)-Methylmalonyl-CoA <=> Propanoyl-CoA + CO2 (R00923, EC 4.1.1.-). Catalysed by ethylmalonyl-CoA/methylmalonyl-CoA decarboxylase: echdc1 (103032922).
- Methylmalonate <=> (R)-Methylmalonyl-CoA. Methylmalonate + CoA + ATP <=> (R)-Methylmalonyl-CoA + AMP + Diphosphate (R03383, EC 6.2.1.-). Catalysed by malonyl-CoA/methylmalonyl-CoA synthetase: acsf3 (103034152).
- Propanoyl-CoA <=> 2-Methylacetoacetyl-CoA. Propanoyl-CoA + Acetyl-CoA <=> CoA + 2-Methylacetoacetyl-CoA (R00927, EC 2.3.1.16). Catalysed by acetyl-CoA acyltransferase 2: acaa2; acetyl-CoA acyltransferase: hadhb; acetyl-CoA acyltransferase 1: acaa1.
- Propanoyl-CoA <=> Enzyme N6-(S-propyldihydrolipoyl)lysine. Propanoyl-CoA + Enzyme N6-(dihydrolipoyl)lysine <=> CoA + Enzyme N6-(S-propyldihydrolipoyl)lysine (R10998, EC 2.3.1.168). Catalysed by 2-oxoisovalerate dehydrogenase E2 component (dihydrolipoyl transacylase): 103035953, dbt.
- 2,5-Dichloro-4-oxohex-2-enedioate <=> 2,5-Dichloro-carboxymethylenebut-2-en-4-olide. 2,5-Dichloro-carboxymethylenebut-2-en-4-olide + H2O <=> 2,5-Dichloro-4-oxohex-2-enedioate (R06835, EC 3.1.1.45). Catalysed by carboxymethylenebutenolidase: cmbl (103047512).
- L-Glutamate <=> L-Glutamine. L-Glutamine + H2O <=> L-Glutamate + Ammonia (R00256, EC 3.5.1.2, 6.3.5.5). Catalysed by glutaminase: glsb (103024252), glsa (103029175), gls2b (103043219), glsl (103046521), gls2a (125806098); carbamoyl-phosphate synthase / aspartate carbamoyltransferase / dihydroorotase: cad.
- 2-Oxoglutaramate <=> 2-Oxoglutarate. 2-Oxoglutaramate + H2O <=> 2-Oxoglutarate + Ammonia (R00269, EC 3.5.1.3). Catalysed by omega-amidase: nit2 (103034042).
- L-Glutamate <=> (S)-1-Pyrroline-5-carboxylate. (S)-1-Pyrroline-5-carboxylate + NAD+ + 2 H2O <=> L-Glutamate + NADH + H+ (R00707, EC 1.2.1.88). Catalysed by 1-pyrroline-5-carboxylate dehydrogenase: aldh4a1.
- 2-Oxoglutarate <=> L-Glutamate. L-Glutamate + NAD+ + H2O <=> 2-Oxoglutarate + Ammonia + NADH + H+ (R00243, EC 1.4.1.3). Catalysed by glutamate dehydrogenase (NAD(P)+): glud1b, glud1a.
- Glycine + 2-Oxoglutarate <=> Glyoxylate + L-Glutamate. Glycine + H2O + Oxygen <=> Glyoxylate + Ammonia + Hydrogen peroxide (R00366, EC 1.4.3.3). Catalysed by D-amino-acid oxidase: dao (103023242).
- Glyoxylate <=> Glycolate. Glycolate + NADP+ <=> Glyoxylate + NADPH + H+ (R00465, EC 1.1.1.79). Catalysed by glyoxylate/hydroxypyruvate reductase: grhprb, grhpra.
- Glyoxylate <=> (4R)-4-Hydroxy-2-oxoglutarate. (4R)-4-Hydroxy-2-oxoglutarate <=> Pyruvate + Glyoxylate (R00471, EC 4.1.3.16). Catalysed by 4-hydroxy-2-oxoglutarate aldolase: hoga1 (103023796).
- (4R)-4-Hydroxy-2-oxoglutarate <=> L-erythro-4-Hydroxyglutamate. L-erythro-4-Hydroxyglutamate + 2-Oxoglutarate <=> (4R)-4-Hydroxy-2-oxoglutarate + L-Glutamate (R05052, EC 2.6.1.1). Catalysed by aspartate aminotransferase, cytoplasmic: got1, got1l1; aspartate aminotransferase, mitochondrial: got2a.
- L-erythro-4-Hydroxyglutamate <=> L-1-Pyrroline-3-hydroxy-5-carboxylate. L-1-Pyrroline-3-hydroxy-5-carboxylate + NAD+ + 2 H2O <=> L-erythro-4-Hydroxyglutamate + NADH + H+ (R04444, EC 1.2.1.88). Catalysed by 1-pyrroline-5-carboxylate dehydrogenase: aldh4a1.
- L-erythro-4-Hydroxyglutamate <=> L-1-Pyrroline-3-hydroxy-5-carboxylate. L-1-Pyrroline-3-hydroxy-5-carboxylate + NADP+ + 2 H2O <=> L-erythro-4-Hydroxyglutamate + NADPH + H+ (R04445, EC 1.2.1.88). Catalysed by 1-pyrroline-5-carboxylate dehydrogenase: aldh4a1.
- L-erythro-4-Hydroxyglutamate <=> L-4-Hydroxyglutamate semialdehyde. L-erythro-4-Hydroxyglutamate + NADH + H+ <=> L-4-Hydroxyglutamate semialdehyde + NAD+ + H2O (R05051, EC 1.2.1.88). Catalysed by 1-pyrroline-5-carboxylate dehydrogenase: aldh4a1.
- L-Serine + Glyoxylate <=> Glycine + Hydroxypyruvate. L-Serine + Pyruvate <=> Hydroxypyruvate + L-Alanine (R00585, EC 2.6.1.51). Catalysed by alanine-glyoxylate transaminase / serine-glyoxylate transaminase / serine-pyruvate transaminase: agxta, agxtb.
- Pyridoxine <=> Pyridoxine phosphate. ATP + Pyridoxine <=> ADP + Pyridoxine phosphate (R01909, EC 2.7.1.35). Catalysed by pyridoxine kinase: pdxkb (103021965), pdxka (103026838).
- Pyridoxine <=> Pyridoxine phosphate. Pyridoxine + Orthophosphate <=> Pyridoxine phosphate + H2O (R01911, EC 3.1.3.74). Catalysed by pyridoxal phosphatase: 103032875; pyridoxal phosphate phosphatase PHOSPHO2: phospho2 (103024835).
- Hydroxypyruvate <=> 2-Hydroxy-3-oxopropanoate (R01394, EC 5.3.1.22). Catalysed by hydroxypyruvate isomerase: hyi (103037586).
- Glycine <=> L-2-Amino-3-oxobutanoic acid. Acetyl-CoA + Glycine <=> CoA + L-2-Amino-3-oxobutanoic acid (R00371, EC 2.3.1.29). Catalysed by glycine C-acetyltransferase: gcat (103043864).
- Glycine <=> L-Threonine. L-Threonine <=> Glycine + Acetaldehyde (R00751, EC 4.1.2.48). Catalysed by threonine aldolase: tha1 (103045604).
- L-Threonine <=> L-2-Amino-3-oxobutanoic acid. L-Threonine + NAD+ <=> L-2-Amino-3-oxobutanoic acid + NADH + H+ (R01465, EC 1.1.1.103). Catalysed by threonine 3-dehydrogenase: tdh (103024478), tdh2 (103026256), 103040243.
- L-Aspartate <=> N-Acetyl-L-aspartate. Acetyl-CoA + L-Aspartate <=> CoA + N-Acetyl-L-aspartate (R00487, EC 2.3.1.17). Catalysed by aspartate N-acetyltransferase: aspnat (103037639).
- L-Aspartate <=> N-Acetyl-L-aspartate. N-Acetyl-L-aspartate + H2O <=> Acetate + L-Aspartate (R00488, EC 3.5.1.15). Catalysed by aspartoacylase: aspa (103046324).
- D-Aspartate <=> Oxaloacetate. D-Aspartate + H2O + Oxygen <=> Oxaloacetate + Ammonia + Hydrogen peroxide (R00359, EC 1.4.3.1). Catalysed by D-aspartate oxidase: 103024550, 103045658.
- Acetate <=> Acetyl adenylate. ATP + Acetate <=> Diphosphate + Acetyl adenylate (R00316, EC 6.2.1.1). Catalysed by acetyl-CoA synthetase: acss1, acss2, acss2l.
- Acetyl adenylate <=> Acetyl-CoA. Acetyl adenylate + CoA <=> AMP + Acetyl-CoA (R00236, EC 6.2.1.1). Catalysed by acetyl-CoA synthetase: acss1, acss2, acss2l.
- Acetaldehyde <=> Acetate. Acetaldehyde + NAD+ + H2O <=> Acetate + NADH + H+ (R00710, EC 1.2.1.3). Catalysed by aldehyde dehydrogenase (NAD+): aldh3a2a, aldh3a1, aldh16a1, 103036383, aldh3a2b; aldehyde dehydrogenase family 9 member A1: aldh9a1b, aldh9a1a.1; aldehyde dehydrogenase family 7 member A1: aldh7a1.
- Acetaldehyde <=> Acetate. Acetaldehyde + NADP+ + H2O <=> Acetate + NADPH + H+ (R00711, EC 1.2.1.5). Catalysed by aldehyde dehydrogenase (NAD(P)+): aldh3b1.
- Pyruvate <=> (R)-Lactate. (R)-Lactate + 2 Ferricytochrome c <=> Pyruvate + 2 Ferrocytochrome c + 2 H+ (R00197, EC 1.1.2.4). Catalysed by D-lactate dehydrogenase (cytochrome): ldhd (103042751).
- Acetyl phosphate <=> Acetate. Acetyl phosphate + H2O <=> Acetate + Orthophosphate (R00317, EC 3.6.1.7). Catalysed by acylphosphatase: acyp2 (103032274), acyp1 (103038915), 111195252.
- Pyruvate <=> Acetyl-CoA. Pyruvate + CoA + NAD+ <=> Acetyl-CoA + CO2 + NADH + H+ (R00209, EC 1.2.1.104). Catalysed by pyruvate dehydrogenase E1 component subunit alpha: pdha1b (103021405), pdha1a (103026590); pyruvate dehydrogenase E1 component subunit beta: pdhb (103045256); dihydrolipoyl dehydrogenase: dldh; pyruvate dehydrogenase E2 component (dihydrolipoyllysine-residue acetyltransferase): dlat (103028145).
- Pyruvate <=> (S)-Lactate. (S)-Lactate + NAD+ <=> Pyruvate + NADH + H+ (R00703, EC 1.1.1.27). Catalysed by L-lactate dehydrogenase: ldhbb (103028647), ldhba (103033414), ldha (103047177).
- Pyruvate <=> L-Cysteine. L-Cysteine + H2O <=> Hydrogen sulfide + Pyruvate + Ammonia (R00782, EC 4.4.1.1, 4.4.1.13). Catalysed by kynurenine---oxoglutarate transaminase / cysteine-S-conjugate beta-lyase / glutamine---phenylpyruvate transaminase: kyat3, kyat1; cystathionine gamma-lyase: cth.
- L-Cystine <=> Thiocysteine. L-Cystine + H2O <=> Pyruvate + Ammonia + Thiocysteine (R02408, EC 4.4.1.1, 4.4.1.13). Catalysed by kynurenine---oxoglutarate transaminase / cysteine-S-conjugate beta-lyase / glutamine---phenylpyruvate transaminase: kyat3, kyat1; cystathionine gamma-lyase: cth.
- L-Cysteate <=> 3-Sulfopyruvate. L-Cysteate + 2-Oxoglutarate <=> 3-Sulfopyruvate + L-Glutamate (R02433, EC 2.6.1.1). Catalysed by aspartate aminotransferase, cytoplasmic: got1, got1l1; aspartate aminotransferase, mitochondrial: got2a.
- Pyruvate <=> Mercaptopyruvate. Mercaptopyruvate + Thioredoxin <=> Hydrogen sulfide + Pyruvate + Thioredoxin disulfide (R03105, EC 2.8.1.2). Catalysed by thiosulfate/3-mercaptopyruvate sulfurtransferase: 103028781, mpst (103029448), 125794061.
- Mercaptopyruvate <=> L-Cysteine. L-Cysteine + 2-Oxoglutarate <=> Mercaptopyruvate + L-Glutamate (R00895, EC 2.6.1.3). Catalysed by cysteine transaminase: cisd1 (103031576), zgc:110843 (103035656).
- 3-Sulfinylpyruvate <=> 3-Sulfino-L-alanine. 3-Sulfino-L-alanine + 2-Oxoglutarate <=> 3-Sulfinylpyruvate + L-Glutamate (R02619, EC 2.6.1.1). Catalysed by aspartate aminotransferase, cytoplasmic: got1, got1l1; aspartate aminotransferase, mitochondrial: got2a.
- 3-Sulfino-L-alanine <=> L-Cysteine. L-Cysteine + Oxygen <=> 3-Sulfino-L-alanine (R00893, EC 1.13.11.20). Catalysed by cysteine dioxygenase: cdo1 (103041926).
- L-Cysteine + [Enzyme]-cysteine <=> [Enzyme]-S-sulfanylcysteine. [Enzyme]-cysteine + L-Cysteine <=> [Enzyme]-S-sulfanylcysteine + L-Alanine (R07460, EC 2.8.1.7). Catalysed by cysteine desulfurase: nfs1 (103043755).
- 3-Sulfino-L-alanine <=> Hypotaurine. 3-Sulfino-L-alanine <=> Hypotaurine + CO2 (R02466, EC 4.1.1.15, 4.1.1.29). Catalysed by glutamate decarboxylase: gad1b, gad1a, gad3, gad2; sulfinoalanine decarboxylase / aspartate 1-decarboxylase: csad.
- Taurine <=> L-Cysteate. L-Cysteate <=> Taurine + CO2 (R01682, EC 4.1.1.15, 4.1.1.29). Catalysed by glutamate decarboxylase: gad1b, gad1a, gad3, gad2; sulfinoalanine decarboxylase / aspartate 1-decarboxylase: csad.
- Hypotaurine <=> Taurine. Hypotaurine + NADPH + H+ + Oxygen <=> Taurine + NADP+ + H2O (R12959, EC 1.8.1.-). Catalysed by dimethylaniline monooxygenase (N-oxide forming) / hypotaurine monooxygenase: 103024186, si:dkey-239i20.4 (103025553).
- Mercaptopyruvate <=> L-Cysteine. L-Cysteine + 2-Oxoglutarate <=> Mercaptopyruvate + Glutamate (R00896, EC 2.6.1.1). Catalysed by aspartate aminotransferase, cytoplasmic: got1, got1l1; aspartate aminotransferase, mitochondrial: got2a.
- Phosphoenolpyruvate <=> Pyruvate. Nucleoside triphosphate + Pyruvate <=> NDP + Phosphoenolpyruvate (R02320, EC 2.7.1.40). Catalysed by pyruvate kinase: pklr, pkma, pkmb.
- Oxaloacetate <=> L-Aspartate. L-Aspartate + H2O + Oxygen <=> Oxaloacetate + Ammonia + Hydrogen peroxide (R00357, EC 1.4.3.2). Catalysed by L-amino-acid oxidase: 103030984, 103034230.
- 2-Oxoglutarate <=> Succinyl-CoA. 2-Oxoglutarate + CoA + NAD+ <=> Succinyl-CoA + CO2 + NADH + H+ (R08549, EC 1.2.1.105). Catalysed by 2-oxoglutarate dehydrogenase E1 component: ogdha, ogdhb, ogdhl; dihydrolipoyl dehydrogenase: dldh; 2-oxoglutarate dehydrogenase E2 component (dihydrolipoamide succinyltransferase): dlst.
- D-Glutamate <=> D-Glutamine. D-Glutamine + H2O <=> D-Glutamate + Ammonia (R01579, EC 3.5.1.2). Catalysed by glutaminase: glsb, glsa, gls2b, glsl, gls2a.
- D-Glutamate <=> 5-Oxo-D-proline. D-Glutamate <=> 5-Oxo-D-proline + H2O (R01583, EC 4.2.1.48). Catalysed by D-glutamate cyclase: dglucy (103041880).
- trans,trans-Farnesyl diphosphate <=> Squalene. 2 trans,trans-Farnesyl diphosphate + NADPH + H+ <=> Squalene + 2 Diphosphate + NADP+ (R06223, EC 2.5.1.21). Catalysed by farnesyl-diphosphate farnesyltransferase: fdft1.
- Lanosterol <=> 4,4-Dimethyl-5alpha-cholesta-8,14,24-trien-3beta-ol. Lanosterol + 6 Reduced ferredoxin + 6 H+ + 3 Oxygen <=> 4,4-Dimethyl-5alpha-cholesta-8,14,24-trien-3beta-ol + Formate + 6 Oxidized ferredoxin + 4 H2O (R12323, EC 1.14.15.36). Catalysed by sterol 14alpha-demethylase: cyp51a1.
- Zymosterol <=> 5alpha-Cholesta-7,24-dien-3beta-ol (R04804, EC 5.3.3.5). Catalysed by cholestenol Delta-isomerase: 103033067.
- Desmosterol <=> Cholesterol. Cholesterol + NADP+ <=> Desmosterol + H+ + NADPH (R01457, EC 1.3.1.72). Catalysed by Delta24-sterol reductase: dhcr24.
- 7-Dehydrodesmosterol <=> 7-Dehydrocholesterol. 7-Dehydrodesmosterol + NADPH + H+ <=> 7-Dehydrocholesterol + NADP+ (R07507, EC 1.3.1.72). Catalysed by Delta24-sterol reductase: dhcr24.
- Lathosterol <=> 5alpha-Cholesta-7,24-dien-3beta-ol. Lathosterol + NADP+ <=> 5alpha-Cholesta-7,24-dien-3beta-ol + NADPH + H+ (R05703, EC 1.3.1.72). Catalysed by Delta24-sterol reductase: dhcr24.
- 2-Methylpropanoyl-CoA <=> 2-Methylprop-2-enoyl-CoA. 2-Methylpropanoyl-CoA + Acceptor <=> 2-Methylprop-2-enoyl-CoA + Reduced acceptor (R02661, EC 1.3.8.1, 1.3.8.5, 1.3.8.7, 1.3.99.-). Catalysed by butyryl-CoA dehydrogenase: acads; acyl-CoA dehydrogenase: acadm; short-chain 2-methylacyl-CoA dehydrogenase: acadsb; isobutyryl-CoA dehydrogenase: acad8 (103025351).
- 2-Methylprop-2-enoyl-CoA <=> (S)-3-Hydroxyisobutyryl-CoA. 2-Methylprop-2-enoyl-CoA + H2O <=> (S)-3-Hydroxyisobutyryl-CoA (R04224, EC 4.2.1.17). Catalysed by enoyl-CoA hydratase: echs1; enoyl-CoA hydratase / 3-hydroxyacyl-CoA dehydrogenase / 3,2-trans-enoyl-CoA isomerase: ehhadh; enoyl-CoA hydratase / long-chain 3-hydroxyacyl-CoA dehydrogenase: hadhab, hadhaa.

The pathway described above: Metabolic pathways - Astyanax mexicanus (Mexican tetra)
KEGG pathway amex01100
